A KEGG organism pathway
Organism: Dietzia sp. oral taxon 368 (Prokaryotes > Bacteria > Actinomycetota > Dietzia) (part 7 of 7)
Projected from a reference pathway through KEGG orthologs, so not all of it need apply to this organism.

Further reactions
  Urea <=> HCO3-. Urea + 2 H2O <=> HCO3- + 2 Ammonia (R13420, EC 3.5.1.5). Catalysed by urease: C3V38_02865; urease subunit gamma: C3V38_02875.
  HCO3- <=> CO2. HCO3- + H+ <=> CO2 + H2O (R10092, EC 4.2.1.1). Catalysed by carbonic anhydrase: C3V38_05555, C3V38_09005, C3V38_11420.
  ADP-glucose <=> alpha-Maltose 1-phosphate. ADP-glucose + D-Glucose 1-phosphate <=> ADP + alpha-Maltose 1-phosphate (R11530, EC 2.4.1.342). Catalysed by alpha-maltose-1-phosphate synthase: C3V38_15740.
  alpha-Maltose 1-phosphate <=> Amylose. alpha-Maltose 1-phosphate + Amylose(n) <=> Orthophosphate + Amylose(n+2) (R09994, EC 2.4.99.16). Catalysed by starch synthase (maltosyl-transferring): C3V38_15445.
  Starch <=> Dextrin. Starch <=> Dextrin + Maltose (R02112, EC 3.2.1.1). Catalysed by maltose alpha-D-glucosyltransferase / alpha-amylase: treS (C3V38_09190).
  Maltodextrin <=> Maltose. Maltodextrin + H2O <=> Maltose (R11262, EC 3.2.1.1). Catalysed by maltose alpha-D-glucosyltransferase / alpha-amylase: treS.
  Maltose <=> D-Glucose. Maltose + H2O <=> 2 D-Glucose (R00028, EC 3.2.1.20). Catalysed by alpha-glucosidase: C3V38_11280.
  Maltose <=> alpha,alpha-Trehalose (R01557, EC 5.4.99.16). Catalysed by maltose alpha-D-glucosyltransferase / alpha-amylase: treS.
  Maltose <=> D-Glucose. Amylose + n D-Glucose <=> n Maltose (R05196, EC 2.4.1.25). Catalysed by 4-alpha-glucanotransferase: malQ.
  Maltose <=> alpha-Maltose 1-phosphate. ATP + Maltose <=> ADP + alpha-Maltose 1-phosphate (R09945, EC 2.7.1.175). Catalysed by maltokinase: C3V38_09185.
  S-Adenosyl-L-homocysteine <=> S-Inosyl-L-homocysteine. S-Adenosyl-L-homocysteine + H2O <=> S-Inosyl-L-homocysteine + Ammonia (R00193, EC 3.5.4.28). Catalysed by 5-methylthioadenosine/S-adenosylhomocysteine deaminase: C3V38_02910.
  4a-Hydroxytetrahydrobiopterin <=> Dihydrobiopterin. 4a-Hydroxytetrahydrobiopterin <=> Dihydrobiopterin + H2O (R04734, EC 4.2.1.96). Catalysed by 4a-hydroxytetrahydrobiopterin dehydratase: C3V38_08095.
  Tetrahydrobiopterin <=> 7,8-Dihydrobiopterin. Tetrahydrobiopterin + NADP+ <=> 7,8-Dihydrobiopterin + NADPH + H+ (R11765, EC 1.5.1.3). Catalysed by dihydrofolate reductase: C3V38_01330.
  L-2,4-Diaminobutanoate <=> 1,3-Diaminopropane. L-2,4-Diaminobutanoate <=> 1,3-Diaminopropane + CO2 (R07650, EC 4.1.1.86). Catalysed by L-2,4-diaminobutyrate decarboxylase: C3V38_12445.
  Ectoine <=> 5-Hydroxyectoine. Ectoine + 2-Oxoglutarate + Oxygen <=> 5-Hydroxyectoine + Succinate + CO2 (R08050, EC 1.14.11.55). Catalysed by ectoine hydroxylase: thpD (C3V38_09130).
  Sphinganine 1-phosphate <=> Ethanolamine phosphate. Sphinganine 1-phosphate <=> Ethanolamine phosphate + Hexadecanal (R02464, EC 4.1.2.27). Catalysed by sphinganine-1-phosphate aldolase: C3V38_13925.
  Sphinganine <=> Dihydroceramide. Dihydroceramide + H2O <=> Fatty acid + Sphinganine (R06518, EC 3.5.1.23). Catalysed by neutral ceramidase: C3V38_07485.
  Phytosphingosine <=> Phytoceramide. Phytoceramide + H2O <=> Fatty acid + Phytosphingosine (R06528, EC 3.5.1.23). Catalysed by neutral ceramidase: C3V38_07485.
  Reduced FMN <=> FMN. Reduced FMN + NADP+ <=> FMN + NADPH + H+ (R05706, EC 1.5.1.38). Catalysed by FMN reductase: C3V38_00450.
  5-Oxoproline <=> L-Glutamate. ATP + 5-Oxoproline + 2 H2O <=> ADP + Orthophosphate + L-Glutamate (R00251, EC 3.5.2.9). Catalysed by 5-oxoprolinase (ATP-hydrolysing) subunit A: C3V38_03655.
  Propanoate <=> Propanoyl-CoA. ATP + Propanoate + CoA <=> AMP + Diphosphate + Propanoyl-CoA (R00925, EC 6.2.1.1, 6.2.1.17). Catalysed by acetyl-CoA synthetase: C3V38_01835, acs, C3V38_09635; propionyl-CoA synthetase: prpE (C3V38_10105).
  Propanoate <=> Propanoyl phosphate. ATP + Propanoate <=> ADP + Propanoyl phosphate (R01353, EC 2.7.2.1). Catalysed by acetate kinase: C3V38_03530.
  D-Tagatose 6-phosphate <=> D-Tagatose 1,6-bisphosphate. D-Tagatose 6-phosphate + ATP <=> D-Tagatose 1,6-bisphosphate + ADP (R03236, EC 2.7.1.11). Catalysed by ATP-dependent phosphofructokinase / diphosphate-dependent phosphofructokinase: C3V38_15360.
  myo-Inositol 4-phosphate <=> myo-Inositol. myo-Inositol 4-phosphate + H2O <=> myo-Inositol + Orthophosphate (R01186, EC 3.1.3.25). Catalysed by myo-inositol-1(or 4)-monophosphatase: C3V38_10925, C3V38_12590, C3V38_13265.
  4-Aminobutyraldehyde <=> 4-Aminobutanoate. 4-Aminobutyraldehyde + NADP+ + H2O <=> 4-Aminobutanoate + NADPH + H+ (R01986, EC 1.2.1.3). Catalysed by aldehyde dehydrogenase (NAD+): C3V38_04240.
  4-Aminobutyraldehyde <=> 4-Aminobutanoate. 4-Aminobutyraldehyde + NAD+ + H2O <=> 4-Aminobutanoate + NADH + H+ (R02549, EC 1.2.1.3). Catalysed by aldehyde dehydrogenase (NAD+): C3V38_04240.
  Creatinine <=> Creatine. Creatinine + H2O <=> Creatine (R01884, EC 3.5.2.10). Catalysed by creatinine amidohydrolase: C3V38_02920.
  Creatinine <=> N-Methylhydantoin. Creatinine + H2O <=> N-Methylhydantoin + Ammonia (R02922, EC 3.5.4.21). Catalysed by cytosine/creatinine deaminase: C3V38_02945.
  3'-Phosphoadenylyl sulfate <=> Adenylyl sulfate. 3'-Phosphoadenylyl sulfate + H2O <=> Adenylyl sulfate + Orthophosphate (R00508, EC 3.1.3.7). Catalysed by 3'(2'), 5'-bisphosphate nucleotidase: C3V38_01320, C3V38_02275, C3V38_09290; bifunctional oligoribonuclease and PAP phosphatase NrnA: C3V38_14790.
  UDP-L-arabinose <=> UDP-L-arabinofuranose (R09009, EC 5.4.99.9). Catalysed by UDP-galactopyranose mutase: glf.
  sn-Glycerol 3-phosphate <=> Glycerol. sn-Glycerol 3-phosphate + H2O <=> Glycerol + Orthophosphate (R00841, EC 3.1.3.21). Catalysed by glycerol-1-phosphatase: C3V38_12960.
  sn-Glycerol 3-phosphate <=> Glycerone phosphate. sn-Glycerol 3-phosphate + NAD+ <=> Glycerone phosphate + NADH + H+ (R00842, EC 1.1.1.94). Catalysed by glycerol-3-phosphate dehydrogenase (NAD(P)+): C3V38_15180.
  sn-Glycerol 3-phosphate <=> Glycerone phosphate. sn-Glycerol 3-phosphate + NADP+ <=> Glycerone phosphate + NADPH + H+ (R00844, EC 1.1.1.94). Catalysed by glycerol-3-phosphate dehydrogenase (NAD(P)+): C3V38_15180.
  sn-Glycerol 3-phosphate <=> Glycerol. ATP + Glycerol <=> ADP + sn-Glycerol 3-phosphate (R00847, EC 2.7.1.30). Catalysed by glycerol kinase: glpK (C3V38_10545).
  sn-Glycerol 3-phosphate <=> Glycerone phosphate. sn-Glycerol 3-phosphate + FAD <=> Glycerone phosphate + FADH2 (R00848, EC 1.1.5.3). Catalysed by glycerol-3-phosphate dehydrogenase: C3V38_10550.
  1,2-Diacyl-sn-glycerol <=> Phosphatidate. ATP + 1,2-Diacyl-sn-glycerol <=> ADP + Phosphatidate (R02240, EC 2.7.1.107). Catalysed by diacylglycerol kinase (ATP): C3V38_01970.
  CDP-diacylglycerol <=> Phosphatidylglycerophosphate. CDP-diacylglycerol + sn-Glycerol 3-phosphate <=> CMP + Phosphatidylglycerophosphate (R01801, EC 2.7.8.5). Catalysed by CDP-diacylglycerol---glycerol-3-phosphate 3-phosphatidyltransferase: pgsA (C3V38_14695).
  CDP-diacylglycerol + Phosphatidylglycerol <=> Cardiolipin. Phosphatidylglycerol + CDP-diacylglycerol <=> Cardiolipin + CMP (R02030, EC 2.7.8.41). Catalysed by cardiolipin synthase (CMP-forming): C3V38_13095.
  Cardiolipin <=> Phosphatidylglycerol. 2 Phosphatidylglycerol <=> Cardiolipin + Glycerol (R07390, EC 2.7.8.-). Catalysed by cardiolipin synthase A/B: C3V38_07435.
  D-Glucose 6-phosphate <=> D-Fructose 6-phosphate (R00771, EC 5.3.1.9). Catalysed by glucose-6-phosphate isomerase: C3V38_01290.
  D-Glucose 6-phosphate <=> 1D-myo-Inositol 3-phosphate (R07324, EC 5.5.1.4). Catalysed by myo-inositol-1-phosphate synthase: C3V38_05870.
  Glutathione <=> Cys-Gly. Glutathione + H2O <=> Cys-Gly + L-Glutamate (R00494, EC 3.4.19.13). Catalysed by gamma-glutamyltranspeptidase / glutathione hydrolase: ggt (C3V38_05250).
  Cys-Gly <=> Glycine + L-Cysteine. Cys-Gly + H2O <=> L-Cysteine + Glycine (R00899, EC 3.4.11.1, 3.4.11.2). Catalysed by leucyl aminopeptidase: C3V38_11925, C3V38_15750; aminopeptidase N: pepN (C3V38_11295).
  Glutathione <=> (5-L-Glutamyl)-L-amino acid. Glutathione + L-Amino acid <=> Cys-Gly + (5-L-Glutamyl)-L-amino acid (R01262, EC 2.3.2.2). Catalysed by gamma-glutamyltranspeptidase / glutathione hydrolase: ggt.
  R-S-Glutathione <=> R-S-Cysteinylglycine. R-S-Glutathione + H2O <=> R-S-Cysteinylglycine + L-Glutamate (R03916, EC 2.3.2.2). Catalysed by gamma-glutamyltranspeptidase / glutathione hydrolase: ggt.
  R-S-Cysteinylglycine <=> S-Substituted L-cysteine. R-S-Cysteinylglycine + H2O <=> S-Substituted L-cysteine + Glycine (R04951, EC 3.4.11.1, 3.4.11.2). Catalysed by leucyl aminopeptidase: C3V38_11925, C3V38_15750; aminopeptidase N: pepN.
  Glutathione disulfide <=> Glutathione. Hydrogen peroxide + 2 Glutathione <=> Glutathione disulfide + 2 H2O (R00274, EC 1.11.1.9). Catalysed by glutathione peroxidase: C3V38_05430, C3V38_09700.
  Nitroalkane <=> Nitrite. Ethylnitronate + Oxygen + Reduced FMN <=> Acetaldehyde + Nitrite + FMN + H2O (R00025, EC 1.13.12.16). Catalysed by nitronate monooxygenase: C3V38_04315, C3V38_07815.
  Peptide <=> L-Proline. Peptide + H2O <=> L-Proline + Peptide (R00135, EC 3.4.11.5). Catalysed by proline iminopeptidase: pip (C3V38_11845).
  L-Asparagine <=> L-Aspartate. L-Asparagine + H2O <=> L-Aspartate + Ammonia (R00485, EC 3.5.1.1). Catalysed by L-asparaginase: C3V38_12245.
  L-Asparagine <=> L-Aspartate. ATP + L-Aspartate + L-Glutamine + H2O <=> AMP + Diphosphate + L-Asparagine + L-Glutamate (R00578, EC 6.3.5.4). Catalysed by asparagine synthase (glutamine-hydrolysing): asnB (C3V38_11965).
  ITP <=> IMP. ITP + H2O <=> IMP + Diphosphate (R00720, EC 3.6.1.66). Catalysed by XTP/dITP diphosphohydrolase: C3V38_11080.
  ITP <=> IDP. ATP + IDP <=> ADP + ITP (R00722, EC 2.7.4.6). Catalysed by nucleoside-diphosphate kinase: C3V38_11390.
  Ethanol <=> Acetaldehyde. Ethanol + NADP+ <=> Acetaldehyde + NADPH + H+ (R00746, EC 1.1.1.2). Catalysed by alcohol dehydrogenase (NADP+): C3V38_07020.
  Dolichyl phosphate D-mannose <=> GDP-mannose + Dolichyl phosphate. GDP-mannose + Dolichyl phosphate <=> GDP + Dolichyl phosphate D-mannose (R01009, EC 2.4.1.83). Catalysed by dolichol-phosphate mannosyltransferase: C3V38_13630.
  Butanal <=> Butanoyl-CoA. Butanal + CoA + NAD+ <=> Butanoyl-CoA + NADH + H+ (R01172, EC 1.2.1.10). Catalysed by acetaldehyde dehydrogenase: C3V38_09235.
  O-Acetyl-L-homoserine <=> L-Homocysteine. O-Acetyl-L-homoserine + Hydrogen sulfide <=> L-Homocysteine + Acetate (R01287, EC 2.5.1.49). Catalysed by O-acetylhomoserine (thiol)-lyase: C3V38_10385.
  5-Methylcytosine <=> Thymine. 5-Methylcytosine + H2O <=> Thymine + Ammonia (R01411, EC 3.5.4.1). Catalysed by cytosine/creatinine deaminase: C3V38_02945.
  Cob(I)alamin <=> Cobamide coenzyme. ATP + Cob(I)alamin <=> Triphosphate + Cobamide coenzyme (R01492, EC 2.5.1.17). Catalysed by cob(I)alamin adenosyltransferase: C3V38_09875; cob(I)alamin adenosyltransferase: cobO.
  Deoxycytidine <=> dCMP. dCMP + H2O <=> Deoxycytidine + Orthophosphate (R01664, EC 3.1.3.5). Catalysed by 5'-nucleotidase: C3V38_07845.
  Pyridoxal <=> Pyridoxamine. Pyridoxamine + H2O + Oxygen <=> Pyridoxal + Ammonia + Hydrogen peroxide (R01710, EC 1.4.3.5). Catalysed by pyridoxamine 5'-phosphate oxidase: C3V38_02915, pdxH.
  Pyridoxal <=> Pyridoxine. Pyridoxine + Oxygen <=> Pyridoxal + Hydrogen peroxide (R01711, EC 1.4.3.5). Catalysed by pyridoxamine 5'-phosphate oxidase: C3V38_02915, pdxH.
  (R)-S-Lactoylglutathione <=> (R)-Lactate. (R)-S-Lactoylglutathione + H2O <=> Glutathione + (R)-Lactate (R01736, EC 3.1.2.6). Catalysed by hydroxyacylglutathione hydrolase: C3V38_00580, C3V38_14320.
  O-Acetyl-L-homoserine <=> L-Homoserine. Acetyl-CoA + L-Homoserine <=> CoA + O-Acetyl-L-homoserine (R01776, EC 2.3.1.31). Catalysed by homoserine O-acetyltransferase/O-succinyltransferase: C3V38_10380.
  O-Acetyl-L-homoserine <=> L-Homocysteine. O-Acetyl-L-homoserine + Thiosulfate + Thioredoxin + H+ <=> L-Homocysteine + Sulfite + Thioredoxin disulfide + Acetate (R02026). Catalysed by O-acetylhomoserine (thiol)-lyase: C3V38_10385.
  Imidazole-4-acetaldehyde <=> Imidazole-4-acetate. Imidazole-4-acetaldehyde + NAD+ + H2O <=> Imidazole-4-acetate + NADH + H+ (R04065, EC 1.2.1.3). Catalysed by aldehyde dehydrogenase (NAD+): C3V38_04240.
  Nicotinamide-beta-riboside <=> Nicotinamide. Nicotinamide-beta-riboside + Orthophosphate <=> Nicotinamide + alpha-D-Ribose 1-phosphate (R02294, EC 2.4.2.1). Catalysed by purine-nucleoside phosphorylase: C3V38_10530.
  Nicotinamide-beta-riboside <=> Nicotinamide D-ribonucleotide. Nicotinamide D-ribonucleotide + H2O <=> Nicotinamide-beta-riboside + Orthophosphate (R02323, EC 3.1.3.5). Catalysed by 5'-nucleotidase: C3V38_07845.
  Nicotinamide D-ribonucleotide <=> NAD+. NAD+ + H2O <=> AMP + Nicotinamide D-ribonucleotide (R00103, EC 3.6.1.22). Catalysed by NAD+ diphosphatase: C3V38_10840.
  Nicotinamide D-ribonucleotide <=> NAD+. ATP + Nicotinamide D-ribonucleotide <=> Diphosphate + NAD+ (R00137, EC 2.7.7.18). Catalysed by nicotinate-nucleotide adenylyltransferase: C3V38_11480.
  Nicotinamide D-ribonucleotide <=> Nicotinate D-ribonucleotide. Nicotinamide D-ribonucleotide + H2O <=> Nicotinate D-ribonucleotide + Ammonia (R02322, EC 3.5.1.42). Catalysed by nicotinamide-nucleotide amidase: C3V38_14690.
  Deoxycytidine <=> Deoxyuridine. Deoxycytidine + H2O <=> Deoxyuridine + Ammonia (R02485, EC 3.5.4.5). Catalysed by cytidine deaminase: C3V38_10480.
  Deoxyuridine <=> dUMP. dUMP + H2O <=> Deoxyuridine + Orthophosphate (R02102, EC 3.1.3.5). Catalysed by 5'-nucleotidase: C3V38_07845.
  Deoxyuridine <=> Uracil. Deoxyuridine + Orthophosphate <=> Uracil + 2-Deoxy-D-ribose 1-phosphate (R02484, EC 2.4.2.4, 2.4.2.1). Catalysed by thymidine phosphorylase: C3V38_10485; purine-nucleoside phosphorylase: C3V38_10530.
  beta-D-Fructose 6-phosphate <=> alpha-D-Glucose 6-phosphate. alpha-D-Glucose 6-phosphate <=> beta-D-Fructose 6-phosphate (R02740, EC 5.3.1.9). Catalysed by glucose-6-phosphate isomerase: C3V38_01290.
  2-Deoxy-D-ribose 5-phosphate <=> D-Glyceraldehyde 3-phosphate. 2-Deoxy-D-ribose 5-phosphate <=> D-Glyceraldehyde 3-phosphate + Acetaldehyde (R01066, EC 4.1.2.4). Catalysed by deoxyribose-phosphate aldolase: C3V38_03250.
  3-Oxoacyl-[acyl-carrier protein] <=> (3R)-3-Hydroxyacyl-[acyl-carrier protein]. (3R)-3-Hydroxyacyl-[acyl-carrier protein] + NADP+ <=> 3-Oxoacyl-[acyl-carrier protein] + NADPH + H+ (R02767, EC 1.1.1.100). Catalysed by 3-oxoacyl-[acyl-carrier protein] reductase: C3V38_00345, C3V38_02350, C3V38_03940, C3V38_09315, C3V38_09335.
  UDP-N-acetylmuramoyl-L-alanine <=> UDP-N-acetylmuramoyl-L-alanyl-D-glutamate. ATP + UDP-N-acetylmuramoyl-L-alanine + D-Glutamate <=> ADP + Orthophosphate + UDP-N-acetylmuramoyl-L-alanyl-D-glutamate (R02783, EC 6.3.2.9). Catalysed by UDP-N-acetylmuramoylalanine--D-glutamate ligase: murD (C3V38_12175).
  UDP-N-acetylmuramoyl-L-alanyl-gamma-D-glutamyl-L-lysine <=> UDPMurNAc(oyl-L-Ala-D-gamma-Glu-L-Lys-D-Ala-D-Ala). ATP + UDP-N-acetylmuramoyl-L-alanyl-gamma-D-glutamyl-L-lysine + D-Alanyl-D-alanine <=> ADP + Orthophosphate + UDPMurNAc(oyl-L-Ala-D-gamma-Glu-L-Lys-D-Ala-D-Ala) (R04573, EC 6.3.2.10). Catalysed by UDP-N-acetylmuramoyl-tripeptide--D-alanyl-D-alanine ligase: C3V38_12165.
  UDPMurNAc(oyl-L-Ala-D-gamma-Glu-L-Lys-D-Ala-D-Ala) <=> MurAc(oyl-L-Ala-D-gamma-Glu-L-Lys-D-Ala-D-Ala)-diphospho-undecaprenol. UDPMurNAc(oyl-L-Ala-D-gamma-Glu-L-Lys-D-Ala-D-Ala) + di-trans,poly-cis-Undecaprenyl phosphate <=> UMP + MurAc(oyl-L-Ala-D-gamma-Glu-L-Lys-D-Ala-D-Ala)-diphospho-undecaprenol (R05629, EC 2.7.8.13). Catalysed by phospho-N-acetylmuramoyl-pentapeptide-transferase: C3V38_12170.
  MurAc(oyl-L-Ala-D-gamma-Glu-L-Lys-D-Ala-D-Ala)-diphospho-undecaprenol <=> Undecaprenyl-diphospho-N-acetylmuramoyl-(N-acetylglucosamine)-L-alanyl-gamma-D-glutamyl-L-lysyl-D-alanyl-D-alanine. MurAc(oyl-L-Ala-D-gamma-Glu-L-Lys-D-Ala-D-Ala)-diphospho-undecaprenol + UDP-N-acetyl-alpha-D-glucosamine <=> Undecaprenyl-diphospho-N-acetylmuramoyl-(N-acetylglucosamine)-L-alanyl-gamma-D-glutamyl-L-lysyl-D-alanyl-D-alanine + UDP (R05662, EC 2.4.1.227). Catalysed by UDP-N-acetylglucosamine--N-acetylmuramyl-(pentapeptide) pyrophosphoryl-undecaprenol N-acetylglucosamine transferase: C3V38_12185.
  Undecaprenyl-diphospho-N-acetylmuramoyl-(N-acetylglucosamine)-L-alanyl-gamma-D-glutamyl-L-lysyl-D-alanyl-D-alanine <=> Undecaprenyl-diphospho-N-acetylmuramoyl-(N-acetylglucosamine)-L-alanyl-D-isoglutaminyl-L-lysyl-D-alanyl-D-alanine. ATP + Undecaprenyl-diphospho-N-acetylmuramoyl-(N-acetylglucosamine)-L-alanyl-gamma-D-glutamyl-L-lysyl-D-alanyl-D-alanine + Ammonia <=> ADP + Orthophosphate + Undecaprenyl-diphospho-N-acetylmuramoyl-(N-acetylglucosamine)-L-alanyl-D-isoglutaminyl-L-lysyl-D-alanyl-D-alanine (R05030, EC 6.3.5.13). Catalysed by lipid II isoglutaminyl synthase (glutamine-hydrolysing): C3V38_08135.
  XTP <=> Xanthosine 5'-phosphate. XTP + H2O <=> Xanthosine 5'-phosphate + Diphosphate (R02720, EC 3.6.1.66). Catalysed by XTP/dITP diphosphohydrolase: C3V38_11080.
  Pantetheine <=> Pantetheine 4'-phosphate. ATP + Pantetheine <=> ADP + Pantetheine 4'-phosphate (R02971, EC 2.7.1.33). Catalysed by type I pantothenate kinase: C3V38_00410; type III pantothenate kinase: C3V38_08945.
  3-Mercaptolactate <=> Mercaptopyruvate. 3-Mercaptolactate + NAD+ <=> Mercaptopyruvate + NADH + H+ (R03104, EC 1.1.1.27). Catalysed by L-lactate dehydrogenase: C3V38_10295.
  UDP-N-acetylmuramoyl-L-alanine <=> UDP-N-acetylmuramate. ATP + UDP-N-acetylmuramate + L-Alanine <=> ADP + Orthophosphate + UDP-N-acetylmuramoyl-L-alanine (R03193, EC 6.3.2.8). Catalysed by UDP-N-acetylmuramate--alanine ligase: C3V38_12190.
  4-Trimethylammoniobutanal <=> 4-Trimethylammoniobutanoate. 4-Trimethylammoniobutanal + NAD+ + H2O <=> 4-Trimethylammoniobutanoate + NADH + H+ (R03283, EC 1.2.1.3). Catalysed by aldehyde dehydrogenase (NAD+): C3V38_04240.
  2-Carboxy-2,5-dihydro-5-oxofuran-2-acetate <=> 2-Oxo-2,3-dihydrofuran-5-acetate. 2-Carboxy-2,5-dihydro-5-oxofuran-2-acetate <=> 2-Oxo-2,3-dihydrofuran-5-acetate + CO2 (R03470, EC 4.1.1.44). Catalysed by 4-carboxymuconolactone decarboxylase: C3V38_00195, C3V38_05245.
  Cyanate <=> Carbamate. Cyanate + H+ + HCO3- <=> CO2 + Carbamate (R03546, EC 4.2.1.104). Catalysed by cyanate lyase: cynS (C3V38_02760).
  Carbamate <=> Carbamoyl phosphate. ATP + Carbamate <=> ADP + Carbamoyl phosphate (R01395, EC 6.3.5.5). Catalysed by carbamoyl-phosphate synthase large subunit: carB; carbamoyl-phosphate synthase small subunit: C3V38_14220.
  D-Allose 6-phosphate <=> D-Allulose 6-phosphate (R09030, EC 5.3.1.6). Catalysed by ribose 5-phosphate isomerase B: C3V38_11305.
  L-Selenocysteine <=> L-Alanine + Hydrogen selenide. L-Selenocysteine + Reduced acceptor <=> Hydrogen selenide + L-Alanine + Acceptor (R03599, EC 4.4.1.16). Catalysed by cysteine desulfurase / selenocysteine lyase: C3V38_14005.
  Hydrogen selenide <=> Selenophosphoric acid. ATP + Hydrogen selenide + H2O <=> AMP + Selenophosphoric acid + Orthophosphate (R03595, EC 2.7.9.3). Catalysed by selenide, water dikinase: selD (C3V38_05935).
  Selenophosphoric acid <=> L-Selenocysteinyl-tRNA(Sec). L-Seryl-tRNA(Sec) + Selenophosphoric acid <=> L-Selenocysteinyl-tRNA(Sec) + Orthophosphate (R08219, EC 2.9.1.1). Catalysed by L-seryl-tRNA(Ser) seleniumtransferase: C3V38_05925.
  Glutaminyl-tRNA <=> L-Glutamyl-tRNA(Gln). Glutaminyl-tRNA + L-Glutamate + Orthophosphate + ADP <=> L-Glutamyl-tRNA(Gln) + L-Glutamine + ATP + H2O (R03905, EC 6.3.5.7). Catalysed by aspartyl-tRNA(Asn)/glutamyl-tRNA(Gln) amidotransferase subunit A: C3V38_09095, C3V38_15370; aspartyl-tRNA(Asn)/glutamyl-tRNA(Gln) amidotransferase subunit B: C3V38_15355; aspartyl-tRNA(Asn)/glutamyl-tRNA(Gln) amidotransferase subunit C: C3V38_15375.
  3-Hydroxyisovaleryl-CoA <=> 3-Methylcrotonyl-CoA. 3-Hydroxyisovaleryl-CoA <=> 3-Methylcrotonyl-CoA + H2O (R04137, EC 4.2.1.17). Catalysed by enoyl-CoA hydratase: C3V38_09860; 3-hydroxyacyl-CoA dehydrogenase / enoyl-CoA hydratase / 3-hydroxybutyryl-CoA epimerase: C3V38_09955.
  (2S,3S)-3-Hydroxy-2-methylbutanoyl-CoA <=> 2-Methylacetoacetyl-CoA. (2S,3S)-3-Hydroxy-2-methylbutanoyl-CoA + NAD+ <=> 2-Methylacetoacetyl-CoA + NADH + H+ (R04203, EC 1.1.1.35). Catalysed by 3-hydroxyacyl-CoA dehydrogenase: C3V38_08225; 3-hydroxyacyl-CoA dehydrogenase / enoyl-CoA hydratase / 3-hydroxybutyryl-CoA epimerase: C3V38_09955.
  (2S,3S)-3-Hydroxy-2-methylbutanoyl-CoA <=> 2-Methylbut-2-enoyl-CoA. (2S,3S)-3-Hydroxy-2-methylbutanoyl-CoA <=> 2-Methylbut-2-enoyl-CoA + H2O (R04204, EC 4.2.1.17). Catalysed by enoyl-CoA hydratase: C3V38_09860; 3-hydroxyacyl-CoA dehydrogenase / enoyl-CoA hydratase / 3-hydroxybutyryl-CoA epimerase: C3V38_09955.
  2-Methylbut-2-enoyl-CoA <=> (S)-2-Methylbutanoyl-CoA. (S)-2-Methylbutanoyl-CoA + Acceptor <=> 2-Methylbut-2-enoyl-CoA + Reduced acceptor (R03172, EC 1.3.8.5, 1.3.8.7). Catalysed by acyl-CoA dehydrogenase: C3V38_00370, C3V38_01715, C3V38_04390, C3V38_04515, C3V38_06070, C3V38_08715, C3V38_08720, C3V38_10915; short-chain 2-methylacyl-CoA dehydrogenase: C3V38_01175.
  5-Hydroxyindoleacetaldehyde <=> 5-Hydroxyindoleacetate. 5-Hydroxyindoleacetaldehyde + NAD+ + H2O <=> 5-Hydroxyindoleacetate + H+ + NADH (R04903, EC 1.2.1.3). Catalysed by aldehyde dehydrogenase (NAD+): C3V38_04240.
  L-Selenocystathionine <=> Selenohomocysteine. L-Selenocystathionine + H2O <=> Selenohomocysteine + Ammonia + Pyruvate (R04941, EC 4.4.1.13). Catalysed by cysteine-S-conjugate beta-lyase: C3V38_09965.
  Selenohomocysteine <=> L-Selenomethionine. Selenohomocysteine + 5-Methyltetrahydropteroyltri-L-glutamate <=> L-Selenomethionine + Tetrahydropteroyltri-L-glutamate (R09365, EC 2.1.1.13, 2.1.1.14). Catalysed by 5-methyltetrahydrofolate--homocysteine methyltransferase: metH; 5-methyltetrahydropteroyltriglutamate--homocysteine methyltransferase: C3V38_00240, C3V38_03290.
  L-Selenomethionine <=> Selenomethionyl-tRNA(Met). ATP + L-Selenomethionine + tRNA(Met) <=> AMP + Diphosphate + Selenomethionyl-tRNA(Met) (R04773, EC 6.1.1.10). Catalysed by methionyl-tRNA synthetase: C3V38_00980.
  trans-3-Chloroacrylic acid <=> trans-3-Chloroallyl aldehyde. trans-3-Chloroallyl aldehyde + H2O <=> trans-3-Chloroacrylic acid + 2 H+ (R05237, EC 1.2.1.3). Catalysed by aldehyde dehydrogenase (NAD+): C3V38_04240.
  cis-3-Chloroacrylic acid <=> cis-3-Chloroallyl aldehyde. cis-3-Chloroallyl aldehyde + H2O <=> cis-3-Chloroacrylic acid + 2 H+ (R05238, EC 1.2.1.3). Catalysed by aldehyde dehydrogenase (NAD+): C3V38_04240.
  Chloroacetic acid <=> Chloroacetaldehyde. Chloroacetaldehyde + NAD+ + H2O <=> Chloroacetic acid + NADH + H+ (R05286, EC 1.2.1.3). Catalysed by aldehyde dehydrogenase (NAD+): C3V38_04240.
  Chloroacetic acid <=> Glycolate. Chloroacetic acid + H2O <=> Glycolate + Hydrochloric acid (R05287, EC 3.8.1.2). Catalysed by 2-haloacid dehalogenase: C3V38_05165.
  Adipyl-CoA <=> 5-Carboxy-2-pentenoyl-CoA. Adipyl-CoA + FAD <=> 5-Carboxy-2-pentenoyl-CoA + FADH2 (R06943, EC 1.3.99.-). Catalysed by acyl-CoA dehydrogenase: C3V38_00355.
  4-Chlorocatechol <=> 5-Chloro-2-hydroxymuconic semialdehyde. 4-Chlorocatechol + Oxygen <=> 5-Chloro-2-hydroxymuconic semialdehyde (R05406, EC 1.13.11.2). Catalysed by catechol 2,3-dioxygenase: C3V38_07255.
  Cobalt-precorrin 3 <=> Cobalt-precorrin 4. Cobalt-precorrin 3 + S-Adenosyl-L-methionine <=> Cobalt-precorrin 4 + S-Adenosyl-L-homocysteine (R05809, EC 2.1.1.131). Catalysed by precorrin-2 C20-methyltransferase / precorrin-3B C17-methyltransferase: C3V38_05635.
  (S)-2-Aminobutanoate <=> 2-Oxobutanoate. (S)-2-Aminobutanoate + 2-Oxoglutarate <=> 2-Oxobutanoate + L-Glutamate (R10991, EC 2.6.1.42). Catalysed by branched-chain amino acid aminotransferase: C3V38_11935.
  Bilirubin <=> Biliverdin. Bilirubin + Oxidised coenzyme F420-(gamma-Glu)n <=> Biliverdin + Reduced coenzyme F420-(gamma-Glu)n (R12481, EC 1.3.98.-). Catalysed by F420H(2)-dependent biliverdin reductase: C3V38_13660.

Other genes on the map
  C3V38_06125: delta(5)-3-ketosteroid isomerase [K01822; EC 5.3.3.1]
  C3V38_09420: hypothetical protein [K01822; EC 5.3.3.1]
  atpB (C3V38_15525): ATP synthase F0 subunit A [K02108]
  C3V38_15515: F0F1 ATP synthase subunit B [K02109]
  C3V38_15520: ATP F0F1 synthase subunit C [K02110]
  C3V38_15505: F0F1 ATP synthase subunit alpha [K02111; EC 7.1.2.2, 7.2.2.1]
  atpD (C3V38_15495): F0F1 ATP synthase subunit beta [K02112; EC 7.1.2.2, 7.2.2.1]
  C3V38_15510: F0F1 ATP synthase subunit delta [K02113]
  C3V38_15490: F0F1 ATP synthase subunit epsilon [K02114]
  C3V38_15500: F0F1 ATP synthase subunit gamma [K02115]
  ctaD (C3V38_04145): cytochrome c oxidase subunit I [K02274; EC 7.1.1.9]
  ctaD (C3V38_11020): cytochrome c oxidase subunit I [K02274; EC 7.1.1.9]
  C3V38_11970: cytochrome C oxidase subunit II [K02275; EC 7.1.1.9]
  C3V38_12020: heme-copper oxidase subunit III [K02276; EC 7.1.1.9]
  C3V38_01780: glycosyl transferase [K02849; EC 2.4.99.25]
  C3V38_12155: cell division protein FtsI [K03587; EC 3.4.16.4]
  C3V38_05715: FAD-dependent oxidoreductase [K03885; EC 1.6.5.9]
  C3V38_13350: FAD-dependent oxidoreductase [K03885; EC 1.6.5.9]
  C3V38_12015: cytochrome C [K03889; EC 7.1.1.8]
  C3V38_12010: menaquinol-cytochrome C reductase [K03890; EC 7.1.1.8]
  C3V38_12005: cytochrome bc complex cytochrome b subunit [K03891; EC 7.1.1.8]
  C3V38_06620: penicillin-binding protein [K05364]
  C3V38_10455: D-alanyl-D-alanine carboxypeptidase [K07258; EC 3.4.16.4]
  dacB (C3V38_08865): D-alanyl-D-alanine carboxypeptidase/D-alanyl-D-alanine-endopeptidase [K07259; EC 3.4.16.4, 3.4.21.-]
  C3V38_03975: ketoacyl-ACP synthase III [K11608; EC 2.3.1.301]
  C3V38_07700: arabinofuranosyltransferase [K13686; EC 2.4.2.46]
  C3V38_08815: hypothetical protein [K13686; EC 2.4.2.46]
  C3V38_07650: arabinosyltransferase [K13687; EC 2.4.2.-]
  C3V38_04050: acyl-CoA desaturase [K22769; EC 1.14.19.-]
  C3V38_07190: fatty acid desaturase [K22769; EC 1.14.19.-]
  C3V38_10440: acyl-CoA desaturase [K22769; EC 1.14.19.-]
  C3V38_10445: hypothetical protein [K22770]
  C3V38_10735: ferredoxin reductase [K22770]
  C3V38_11975: cytochrome C oxidase subunit IV [K27109; EC 7.1.1.9]

This pathway is Metabolic pathways - Dietzia sp. oral taxon 368.
KEGG pathway dit01100

Modules complete in this genome
  Valine/isoleucine biosynthesis, pyruvate => valine / 2-oxobutanoate => isoleucine (M00019)
  Serine biosynthesis, glycerate-3P => serine (M00020)
  Cysteine biosynthesis, serine => cysteine (M00021)
  Tetrahydrofolate biosynthesis, GTP => THF (M00126)
  C10-C20 isoprenoid biosynthesis, bacteria (M00364)
  C10-C20 isoprenoid biosynthesis, archaea (M00365)
  Ornithine biosynthesis, glutamate => ornithine (M00028)
  De novo purine biosynthesis, PRPP + glutamine => IMP (M00048)
  Adenine ribonucleotide biosynthesis, IMP => ADP,ATP (M00049)
  Guanine ribonucleotide biosynthesis, IMP => GDP,GTP (M00050)
  Ectoine biosynthesis, aspartate => ectoine (M00033)
  Deoxyribonucleotide biosynthesis, ADP/GDP/CDP/UDP => dATP/dGTP/dCTP/dUTP (M00053)
  beta-Oxidation, acyl-CoA synthesis (M00086)
  Succinate dehydrogenase, prokaryotes (M00149)
  Citrate cycle, first carbon oxidation, oxaloacetate => 2-oxoglutarate (M00010)
  Citrate cycle, second carbon oxidation, 2-oxoglutarate => oxaloacetate (M00011)
  Glyoxylate cycle (M00012)
  Glycolysis, core module involving three-carbon compounds (M00002)
  Gluconeogenesis, oxaloacetate => fructose-6P (M00003)
  Pentose phosphate pathway (Pentose phosphate cycle) (M00004)
  PRPP biosynthesis, ribose-5P => PRPP (M00005)
  Pentose phosphate pathway, oxidative phase, glucose-6P => ribulose-5P (M00006)
  Glycolysis (Embden-Meyerhof pathway), glucose => pyruvate (M00001)
  NAD biosynthesis, aspartate => quinolinate => NAD (M00115)
  Pantothenate biosynthesis, valine/L-aspartate => pantothenate (M00119)
  Pentose phosphate pathway, non-oxidative phase, fructose-6P => ribose-5P (M00007)
  Citrate cycle (TCA cycle, Krebs cycle) (M00009)
  Proline biosynthesis, glutamate => proline (M00015)
  Lysine biosynthesis, succinyl-DAP pathway, aspartate => lysine (M00016)
  Threonine biosynthesis, aspartate => homoserine => threonine (M00018)
  Coenzyme A biosynthesis, pantothenate => CoA (M00120)
  Biotin biosynthesis, pimeloyl-ACP/CoA => biotin (M00123)
  C5 isoprenoid biosynthesis, non-mevalonate pathway (M00096)
  Acylglycerol degradation (M00098)
  Propanoyl-CoA metabolism, propanoyl-CoA => succinyl-CoA (M00741)
  Assimilatory sulfate reduction, sulfate => H2S (M00176)
  Purine degradation, xanthine => urea (M00546)
  Cytochrome bc1 complex respiratory unit (M00151)
  Cytochrome c oxidase, prokaryotes (M00155)
  Glycine cleavage system (M00621)
  Isoleucine biosynthesis, threonine => 2-oxobutanoate => isoleucine (M00570)
  F-type ATPase, prokaryotes and chloroplasts (M00157)
  Phosphate acetyltransferase-acetate kinase pathway, acetyl-CoA => acetate (M00579)
  Leucine biosynthesis, 2-oxoisovalerate => 2-oxoisocaproate (M00432)
  Fatty acid biosynthesis, initiation (M00082)
  Fatty acid biosynthesis, elongation (M00083)
  CAM (Crassulacean acid metabolism), dark (M00168)
  Pyruvate oxidation, pyruvate => acetyl-CoA (M00307)
  beta-Oxidation (M00087)
  Arginine biosynthesis, ornithine => arginine (M00844)
  Siroheme biosynthesis, glutamyl-tRNA => siroheme (M00846)
  dTDP-L-Rha biosynthesis, Glc-1P => dTDP-L-Rha (M00793)
  Lipoic acid biosynthesis, plants and bacteria, octanoyl-ACP => dihydrolipoyl-E2/H (M00881)
  Pyrimidine deoxyribonucleotide biosynthesis, UDP => dTTP (M00938)
  Heme biosynthesis, bacteria, glutamyl-tRNA => coproporphyrin III => heme (M00926)
  UDP-GlcNAc biosynthesis, prokaryotes, Fru-6P => UDP-GlcNAc (M00909)
  Adenine ribonucleotide degradation, AMP => Urate (M00958)
  Pyridoxal phosphate biosynthesis, R5P + glyceraldehyde-3P + glutamine => pyridoxal-P (M00916)
  Thiamine salvage pathway, HMP/HET => TMP (M00899)
  UDP-MurNAc biosynthesis, Fru-6P => UDP-MurNAc (M00995)
  Galactofuranan biosynthesis, decaprenyl phosphate + UDP-GlcNAc (+ dTDP-Rha/UDP-Galf) => GL-5 (M00888)
  Mycolic acid biosynthesis, meromycolic acid + alpha-carboxyacyl-CoA + trehalose => TMM => TDM/mAGP/GMM (M00887)
  UDP-Galf biosynthesis, UDP-Glc => UDP-Galf (M01004)
  GDP-Man biosynthesis, Fru-6P => GDP-Man (M01000)

Related pathways
  Glycolysis / Gluconeogenesis; Citrate cycle (TCA cycle); Pentose phosphate pathway; Pentose and glucuronate interconversions; Fructose and mannose metabolism; Galactose metabolism; Fatty acid biosynthesis; Fatty acid elongation; Fatty acid degradation; Ubiquinone and other terpenoid-quinone biosynthesis; Oxidative phosphorylation; Arginine biosynthesis; Purine metabolism; Pyrimidine metabolism; Alanine, aspartate and glutamate metabolism; Glycine, serine and threonine metabolism; Monobactam biosynthesis; Cysteine and methionine metabolism; Valine, leucine and isoleucine degradation; Valine, leucine and isoleucine biosynthesis; Lysine biosynthesis; Lysine degradation; Arginine and proline metabolism; Carbapenem biosynthesis; Histidine metabolism; Tyrosine metabolism; Phenylalanine metabolism; Chlorocyclohexane and chlorobenzene degradation; Benzoate degradation; Tryptophan metabolism; Phenylalanine, tyrosine and tryptophan biosynthesis; Novobiocin biosynthesis; beta-Alanine metabolism; Taurine and hypotaurine metabolism; Selenocompound metabolism; Cyanoamino acid metabolism; D-Amino acid metabolism; Glutathione metabolism; Starch and sucrose metabolism; Other types of O-glycan biosynthesis; Mannose type O-glycan biosynthesis; Amino sugar and nucleotide sugar metabolism; Streptomycin biosynthesis; Polyketide sugar unit biosynthesis; Acarbose and validamycin biosynthesis; Lipopolysaccharide biosynthesis; O-Antigen nucleotide sugar biosynthesis; O-Antigen repeat unit biosynthesis; Exopolysaccharide biosynthesis; Peptidoglycan biosynthesis; Teichoic acid biosynthesis; Glycerolipid metabolism; Inositol phosphate metabolism; Glycerophospholipid metabolism; alpha-Linolenic acid metabolism; Sphingolipid metabolism; Pyruvate metabolism; Dioxin degradation; Xylene degradation; Chloroalkane and chloroalkene degradation; Aminobenzoate degradation; Glyoxylate and dicarboxylate metabolism; Propanoate metabolism; Styrene degradation; Butanoate metabolism; C5-Branched dibasic acid metabolism; One carbon pool by folate; Methane metabolism; Carbon fixation by Calvin cycle; Other carbon fixation pathways; Thiamine metabolism; Riboflavin metabolism; Vitamin B6 metabolism; Nicotinate and nicotinamide metabolism; Pantothenate and CoA biosynthesis; Biotin metabolism; Lipoic acid metabolism; Folate biosynthesis; Atrazine degradation; Porphyrin metabolism; Terpenoid backbone biosynthesis; Limonene degradation; Carotenoid biosynthesis; Pinene, camphor and geraniol degradation; Nitrogen metabolism; Sulfur metabolism; Caprolactam degradation; Steroid degradation; Biosynthesis of unsaturated fatty acids
